De Novo Triacylglycerol Biosynthesis TG(20:0/20:5(5Z,8Z,11Z,14Z,17Z)/20:1(11Z)) (SMP0153002)

Organism: Bos taurus
Category: Metabolite Pathway / Metabolic
Propagated by homology from SMP0019416

Description:
A triglyceride (TG, triacylglycerol, TAG, or triacylglyceride) is an ester derived from glycerol and three fatty acids. Triglycerides are the main constituents of body fat in humans and other animals, as well as vegetable fat. They are also present in the blood to enable the bidirectional transference of adipose fat and blood glucose from the liver, and are a major component of human skin oils. (Wikipedia) De novo biosynthesis of triglycerides is also known as the phosphatidic acid pathway, and it is mainly associated with the liver and adipose tissue. All membrane-localized enzymes are coloured dark green in the image. First, dihydroxyacetone phosphate (or glycerone phosphate) from glycolysis is used by the cytosolic enzyme glycerol-3-phosphate dehydrogenase [NAD(+)] to synthesize sn-glycerol 3-phosphate. Second, the mitochondrial outer membrane enzyme glycerol-3-phosphate acyltransferase esterifies an acyl-group to the sn-1 position of sn-glycerol 3-phosphate to form 1-acyl-sn-glycerol 3-phosphate (lysophosphatidic acid or LPA). The next three steps are localized to the endoplasmic reticulum membrane. The enzyme 1-acyl-sn-glycerol-3-phosphate acyltransferase converts LPA into phosphatidic acid (1,2-diacyl-sn-glycerol 3-phosphate) by esterifying an acyl-group to the sn-2 position of the glycerol backbone. Next, magnesium-dependent phosphatidate phosphatase catalyzes the conversion of phosphatidic acid into diacylglycerol. Last, the enzyme diacylglycerol O-acyltransferase synthesizes triacylglycerol from diacylglycerol and a fatty acyl-CoA.

Reactions among these elements:
1. Dihydroxyacetone phosphate + NADH => Glycerol 3-phosphate + NAD; catalyst: Glycerol-3-phosphate dehydrogenase [NAD(+)], cytoplasmic (GPD1)
2. Eicosanoyl-CoA + Glycerol 3-phosphate => Coenzyme A + LysoPA(20:0/0:0); catalyst: Glycerol-3-phosphate acyltransferase (GNPAT)
3. LysoPA(20:0/0:0) + Eicosapentaenoyl-CoA => Coenzyme A + PA(20:0/20:5(5Z,8Z,11Z,14Z,17Z)); catalyst: 1-Acyl-sn-glycerol-3-phosphate acyltransferase (AGPAT1)
4. PA(20:0/20:5(5Z,8Z,11Z,14Z,17Z)) + Water => DG(20:0/20:5(5Z,8Z,11Z,14Z,17Z)/0:0) + Phosphate; catalyst: Phosphatidate phosphatase
5. DG(20:0/20:5(5Z,8Z,11Z,14Z,17Z)/0:0) + Gondoyl-CoA => TG(20:0/20:5(5Z,8Z,11Z,14Z,17Z)/20:1(11Z)) + Coenzyme A; catalyst: Diacylglycerol O-acyltransferase

Proteins:
Glycerol-3-phosphate dehydrogenase [NAD(+)], cytoplasmic (GPD1, Q5EA88)

Metabolites:
Coenzyme A; DG(20:0/20:5(5Z,8Z,11Z,14Z,17Z)/0:0); Dihydroxyacetone phosphate; Eicosanoyl-CoA; Eicosapentaenoyl-CoA; Glycerol 3-phosphate; Gondoyl-CoA; Hydrogen Ion; LysoPA(20:0/0:0); NAD; NADH; PA(20:0/20:5(5Z,8Z,11Z,14Z,17Z)); Phosphate; TG(20:0/20:5(5Z,8Z,11Z,14Z,17Z)/20:1(11Z)); Water

References:
PMID 16305752, PMID 16276094, PMID 11860120, PMID 19393038, PMID 11827942, PMID 12077321